Inositol phosphate metabolism in Lacticaseibacillus rhamnosus CASL
Subsystem of Lactobacillus rhamnosus CASL (Tjmoutinho/Lactobacillus), a genome-scale metabolic model of Lacticaseibacillus rhamnosus CASL. It holds 6 reactions and 6 genes.
The model file names no subsystems; reactions are grouped by the subsystem or pathway that their identifiers have in BiGG, VMH, KEGG or MetaCyc, so a group may be only a fragment of its pathway.

- H2O + Inositol 1-phosphate => Phosphate + L-Inositol in the cytosol. 1D-myo-Inositol 1-phosphate phosphohydrolase (EC 3.1.3.25), encoded by 1078018_._5_._peg_._1113.
- ATP + Inositol 1,3,4,6-tetrakisphosphate <=> ADP + Inositol 1,3,4,5,6-pentakisphosphate in the cytosol. ATP:1D-myo-inositol-1,3,4,6-tetrakisphosphate 5-phosphotransferase (EC 2.7.1.140), encoded by 1078018_._5_._peg_._1619 or 1078018_._5_._peg_._1918.
- H2O + Inositol 4-phosphate => Phosphate + L-Inositol in the cytosol. 1D-myo-Inositol 4-phosphate phosphohydrolase (EC 3.1.3.25), encoded by 1078018_._5_._peg_._1113.
- 2-Inosose => H2O + DKDI in the cytosol. 2,4,6/3,5-Pentahydroxycyclohexanone hydro-lyase (EC 4.2.1.44), encoded by 1078018_._5_._peg_._1397.
- H2O + DKDI => H+ + 5-Deoxy glucuronic acid in the cytosol. 3D-(3,5/4)-Trihydroxycyclohexane-1,2-dione acylhydrolase (decyclizing) (EC 3.7.1.-, 3.7.1.22), encoded by 1078018_._5_._peg_._1400.
- 5-Deoxy glucuronic acid <=> DKH in the cytosol. 5-Deoxy-glucuranate isomerase (EC 5.3.1.-), encoded by 1078018_._5_._peg_._1402.